One subsystem of AGORA2 Escherichia coli MS 78 1, a genome-scale metabolic model of Escherichia coli MS 78 1, version 2.01: 583 reactions and 113 genes.

reaction | equation | compartment | EC | gene rule | PMID
Demand for ATP, Cytosolic | ATP + H2O → ADP + H+ + phosphate | cytosol | - | - | -
DNA replication | → DNA replication | cytosol | - | unknown gene and (HMPREF9535_RS21470 or WP_000072067.1) and HMPREF9535_RS03130 and HMPREF9535_RS06395 and HMPREF9535_RS05490 and unknown gene and HMPREF9535_RS08790 and (WP_000290793.1 or HMPREF9535_RS01090 or HMPREF9535_RS03210) and HMPREF9535_RS21480 and HMPREF9535_RS19055 and (WP_000918827.1 or HMPREF9535_RS19265) and HMPREF9535_RS19095 and (WP_001326307.1 or HMPREF9535_RS13735) and HMPREF9535_RS00685 and unknown genes and (WP_000059111.1 or HMPREF9535_RS21485) and HMPREF9535_RS08380 and unknown genes and (WP_001281242.1 or HMPREF9535_RS07165) and HMPREF9535_RS08000 | -
Protein biosynthesis | → Protein biosynthesis | cytosol | - | HMPREF9535_RS03155 and HMPREF9535_RS07950 and HMPREF9535_RS21090 and HMPREF9535_RS17780 and HMPREF9535_RS21040 and HMPREF9535_RS16075 and HMPREF9535_RS20285 and HMPREF9535_RS18455 and HMPREF9535_RS11160 and HMPREF9535_RS12050 and HMPREF9535_RS02370 and HMPREF9535_RS21050 and HMPREF9535_RS21015 and HMPREF9535_RS04300 and HMPREF9535_RS20995 and HMPREF9535_RS20990 and HMPREF9535_RS21020 and HMPREF9535_RS17400 and HMPREF9535_RS14850 and HMPREF9535_RS19260 and HMPREF9535_RS16375 and (HMPREF9535_RS20980 or HMPREF9535_RS09395) and HMPREF9535_RS12040 and HMPREF9535_RS21085 and HMPREF9535_RS21060 and HMPREF9535_RS21075 and HMPREF9535_RS20290 and HMPREF9535_RS16180 and HMPREF9535_RS21025 and HMPREF9535_RS21030 and HMPREF9535_RS21055 and HMPREF9535_RS06430 and HMPREF9535_RS16175 and HMPREF9535_RS21035 and (HMPREF9535_RS12630 or HMPREF9535_RS01425) and HMPREF9535_RS21045 and HMPREF9535_RS21065 and HMPREF9535_RS20975 and HMPREF9535_RS12035 and HMPREF9535_RS21005 and HMPREF9535_RS20970 and unknown gene and HMPREF9535_RS04490 and HMPREF9535_RS21000 and HMPREF9535_RS0122160 and HMPREF9535_RS03055 and HMPREF9535_RS21080 and HMPREF9535_RS21070 and HMPREF9535_RS12030 and HMPREF9535_RS21010 and HMPREF9535_RS17790 and HMPREF9535_RS08720 and HMPREF9535_RS02355 and unknown gene and HMPREF9535_RS16605 and HMPREF9535_RS08715 and unknown gene and HMPREF9535_RS04485 and HMPREF9535_RS11210 and HMPREF9535_RS21490 and HMPREF9535_RS05480 and HMPREF9535_RS12045 and (HMPREF9535_RS08785 or HMPREF9535_RS09400) and HMPREF9535_RS10505 and HMPREF9535_RS15120 and HMPREF9535_RS05210 and HMPREF9535_RS17395 and HMPREF9535_RS05010 and (HMPREF9535_RS20925 or WP_000004432.1) and HMPREF9535_RS01630 and HMPREF9535_RS17405 and HMPREF9535_RS14865 and HMPREF9535_RS17775 and HMPREF9535_RS20960 and unknown gene and HMPREF9535_RS15280 and HMPREF9535_RS16380 | -
RNA transcription | → RNA transcription | cytosol | - | HMPREF9535_RS14860 and HMPREF9535_RS20965 and HMPREF9535_RS06720 and HMPREF9535_RS19215 and (HMPREF9535_RS16095 or WP_001031057.1) and (WP_000239730.1 or HMPREF9535_RS21495) and HMPREF9535_RS17410 and (WP_000437369.1 or HMPREF9535_RS19270) and HMPREF9535_RS0123730 and unknown gene and HMPREF9535_RS17415 and unknown genes | -
Boundary reactions, cytosol, leaves the system: 4-Hydroxy-benzyl alcohol; 5-deoxyribose; 5-Methylthio-D-ribose; S-Adenosyl-4-methylthio-2-oxobutanoate; glycolaldehyde; Hydroquinone; Sodium; Biotin; 5-Deoxyadenosine; glycine betaine; KDO(2)-lipid IV(A) with laurate; [ThiS protein].
Boundary reactions, cytosol, both ways: 4,5-dihydroxy-2,3-pentanedione; Produced biomass; 5,6-Dimethylbenzimidazole; Sulfur; Thiocarboxy-[ThiS protein].
Boundary reactions, extracellular space, both ways: 1,5-Diaminopentane; 1-hydroxy S-ibuprofen; 1-hydroxy S-ibuprofen-glucuronide; 1-OH-midazolam-glucuronide; 1-OH-midazolam; 2-Dehydro-3-deoxy-D-gluconate; 2-Demethylmenaquinone 8; 2-hydroxy-atorvastatin-acid / ortho-hydroxy-atorvastatin acid; 2-hydroxy-atorvastatin-acyl-glucuronide; 2-hydroxy-atorvastatin-lactone / ortho-hydroxy-atorvastatin lactone; 2-hydroxy-atorvastatin-lactone-glucuronide; 2-hydroxy-S-ibuprofen; 2-hydroxy S-ibuprofen-glucuronide; 2-Hydroxyphenylacetate; 2-Oxobutanoate; 2-Hydroxycarbamazepine; 2-Hydroxy Carbamazepine Glucuronide; 2-Hydroxymetronidazole; 2-Hydroxymetronidazole Glucuronide; L-dopa; 3-hydroxy S-ibuprofen; 3-hydroxy S-ibuprofen-glucuronide; 3-methoxy-acetaminophen; 3-Hydroxycarbamazepine; 3-Hydroxy Carbamazepine Glucuronide; 3-Hydroxydesloratadine; 3-Hydroxydesloratadine Glucuronide; 3-Hydroxy N-Desethylamiodarone (3-Hydroxy_MDEA) (M8); 3-Hydroxy N-Desethylamiodarone Glucuronide (3-Hydroxy_MDEA_Glc) (M15); 3-Hydroxymorphinan; 3-Hydroxymorphinan O-Glucuronide; 4-Aminobutanoate; 4-Aminobenzoate; 4-Dehydroxytempol; 4-Dehydroxytempol 1-O-Glucuronide; 4-OH-midazolam-glucuronide; (4-hydroxyphenyl)acetaldehyde; 4-Hydroxydiclofenac; 4-Hydroxydiclofenac Glucuronide; 4-Hydroxybenzyl Ketoprofen; 4-Hydroxybenzyl Ketoprofen Glucuronide; 4-Hydroxy Levamisole (M1); 4-Hydroxy Levamisole Glucuronide; 4-Hydroxymethamphetamine; 4-Hydroxymethamphetamine Glucuronide; 4-Hydroxypropanolol; 4-Hydroxypropranolol Glucuronide; 4-Hydroxytriazolam; 4-Hydroxy Triazolam Glucuronide; 4-Hydroxyvoriconazole; 4-Hydroxyvoriconazole Glucuronide; 4-OH-midazolam; 5-Aminosalicylic Acid (Mesalamine); 5-Fluorouracil; 5-Methyltetrahydrofolate; 5-Hydroxy-Sulfapyridine; 5-Hydroxy-Sulfapyridine-O-Glucuronide; 5-hydroxy-fluvastatin; 5-hydroxy-fluvastatin-glucuronide; 6-beta-OH-gliclazide; 6-beta-OH-gliclazide-glucuronide; 6-hydroxy-fluvastatin; 6-hydroxy-fluvastatin-glucuronide; 7-Aminoclonazepam; 7-beta-OH-gliclazide; 7-beta-OH-gliclazide-glucuronide; 7-Dehydrochenodeoxycholate; 3alpha,12alpha-Dihydroxy-7-oxo-5beta-cholanate; 7-hydroxy-Efavirenz; 7-hydroxy-Efavirenz Glucuronide; 8,14-Dihydroxyefavirenz; 8,14-Dihydroxyefavirenz Glucuronide; 8-hydroxy-Efavirenz; 8-hydroxy-Efavirenz Glucuronide; chenodeoxycholate; L-cysteate(1-); N-Hydroxylated Phenacetin; N-Hydroxylated Phenacetin Glucuronide; R-6-Hydroxywarfarin; R-6-Hydroxywarfarin Glucuronate; R-7-Hydroxywarfarin; R-7-Hydroxy Warfarin Glucuronate; R-8-Hydroxywarfarin; R-8-Hydroxywarfarin Glucuronate; S-4-Hydroxywarfarin; S-4-Hydroxywarfarin Glucuronate; S-6-Hydroxywarfarin; S-6-Hydroxywarfarin Glucuronate; Acetate; N-Acetyl-5-Aminosalicylic Acid; Acetyl 4-Aminobenzoylglycine; Acetyl 4-Aminobenzoylglycine Glucuronide; Acetaldehyde; N-acetyl-D-glucosamine; N-Acetylisoniazid; acetaminophen/ paracetamol; Acetaminophen Glucuronide; Acetaminophen glucuronide; Adenosine; Adenosylcobalamin; 2-Oxoglutarate; D-alanine; L-alanine; L-alanyl-L-aspartate; L-alanyl-L-glutamine; L-alanyl-L-glutamate; L-alanylglycine; L-alanyl-L-histidine; L-alanyl-L-leucine; L-alanyl-L-threonine; Allantoin; 4-Hydroxyalprazolam; 4-Hydroxyalprazolam Glucuronide; Alpha-Hydroxyalprazolam; Alpha-Hydroxyalprazolam Glucuronide; Desmethylalfentanil (AM14); Desmethylalfentanil Glucuronide (AM14 Glucuronide); AM1c (cyclosporine); AM1c-glucuronide (cyclosporine); N-(4-Hydroxyphenyl)Propanamide (AM5); N-(4-Hydroxyphenyl)Propanamide Glucuronide (AM5 Glucuronide); Desmethylnoralfentanil (AM6); Desmethylnoralfentanil Glucuronide (AM6 Glucuronide); Amiodarone; Carboxylamiodarone (M12); Carboxylamiodarone Glucuronide (M19); Amiodarone Glucuronide (M16); 4-Aminobenzoylglycine; 4-Aminobenzoylglycine Glucuronide; Oxidation Product Of M3 M6; Amantadine M6 Glucuronide; 7-Amino Nitrozepam; L-arabinose; Arbutin; L-arginine; L-asparagine; arsenite; arsenate; L-aspartate; atorvastatin-acid; atorvastatin-acyl-glucuronide / G2; atorvastatin-ether-glucuronide -G1; atorvastatin-lactone; atorvastatin-lactone-ether-glucuronide / G3; (R)-3-hydroxybutyrate; (Bis-(P-Hydroxyphenyl)-Pyridyl-2-Methane; Bis-(P-Hydroxy-Phenyl)-Pyridyl-2-Methane Glucuronide; BILR 355; BILR M10; BILR M12.
Boundary reactions, extracellular space, both ways: BILR M14; BILR M15; BILR M16; BILR M7; Bosentan; Bosentan Glucuronide; Biotin; butanesulfonate; benzoate; Benzoic Acid Glucuronide; Benzamide; calcium(2+); S-carboxy ibuprofen; S-carboxy ibuprofen glucuronide; Cob(I)alamin; Cob(II)alamin; Carbamazepine; Carbamazepine Glucuronide; Cadmium; CD6168; CD6168 Glucuronide; cellobiose; L-cysteinylglycine; Chloramphenicol; Chloramphenicol 3-Glucuronide; Choline; Cholate; Citrate; Chloride; Celecoxib; Carboxycelecoxib; Carboxycelecoxib Glucuronide; Celecoxib Glucuronide; Clopidogrel Carboxylic Acid; Clopidogrel Acyl-Beta-D-Glucuronide; Carbon dioxide; Co2+; L-Carnitine; cerivastatin-M1; cerivastatin-M23; cytosine; crotonobetaine; Cu2+; cerivastatin-M1-glucuronide; cerivastatin-M23-glucuronide; Cyanate; Cytidine; Clonazepam; Deaminated Amiodarone (M5); Deaminated Amiodarone Glucuronide (M14); 2-deoxyadenosine; Diclofenac; Diclofenac Acyl Glucuronide; deoxycholic acid; Deoxycytidine; Di-N-Desethylamiodarone (DDEA); Di-N-Desethylamiodarone Glucuronide Conjugate (DDEA_Glc); Desmethylastemizole; Desmethylastemozole Glucuronide; Gemcitabine; 2,2-Difluorodeoxyuridine; glycochenodeoxycholate; Deoxyguanosine; 5,6-Dihydro-5-fluorouracil; 2,3-dihydroxicinnamic acid; 3-(2,3-Dihydroxyphenyl)propanoate; Digoxin; Digoxin 16-Glucuronide; Deoxyinosine; Deleobuvir; Deleobuvir Glucuronide; Dimethylamine; Dimethyl sulfide; Dimethyl sulfoxide; 5-O-Desmethyl Donepezil; 6-O-Desmethyldonepezil; Donepezil Metabolite M11; Donepezil Metabolite M12; Donepezil Metabolite M13; Donepezil Metabolite M14; Donepezil Metabolite M9; Etravarine Dihydroxylated (M4, M5, M6); Etravarine Dihydroxylated Glucuronide; Dihydroxyvoriconazole; Dihydroxyvoriconazole Glucuronide; Dopamine; 2-deoxy-D-ribose; Deoxyuridine; Dextrorphan; Dextrorphan O-Glucuronide; Efavirenz; Efavirenz Glucuronide; Eltrombopag; Eltrombopag Glucuronide (M2); Eltrombopag M3 (Glucuronide Conjugate); Eltrombopag M4 (Glucuronide Conjugate); Estradiol c; 17beta-estradiol 3-glucosiduronic acid; Estriol c; 16-Glucuronide-estriol; Estrone cytosol; estrone 3-glucosiduronic acid; Ethanolamine; ethanesulfonate; Ethanol; Ezetimibe; Ezetimibe Glucuronide; formaldehyde; 5-Fluorocytosine; Fe2+; Fe3+; Ferrichrome; Folate; Formate; D-Fructose; D-Fructuronate; L-Fucose 1-phosphate; Fumarate; fluvastatin; fluvstatin-glucuronide; des-isopropyl-dihydro-fluvastatin-tetranor; des-isopropyl-dihydro-fluvastatin-tetranor-glucuronide; D-Glucose 6-phosphate; D-Galactose; D-Galactarate; D-Galactonate; galactitol; D-Galacturonate; D-Glucosamine; gamma-butyrobetaine; glycocholate; glucuronide-conjugate of 3-methoxy-acetaminophen; D-glucose; D-gluconate; D-glucarate(2-); D-glucuronate; L-glutamine; Galantamine; Galantamine Glucuronide; L-glutamate; Glycine; Glycyl-L-asparagine; Glycyl-L-aspartate; glycine betaine; Glycerol; Glycerol 3-phosphate; glycolate; Gly-Cys; Glycyl-L-glutamine; Glycyl-L-glutamate.
Boundary reactions, extracellular space, both ways: Glycylleucine; Glycyl-L-methionine; Glycylphenylalanine; Glycylproline; Glycyl-L-tyrosine; Gemfibrozil; Gemfibrozil 1-O-Beta-Glucuronide; Gemfibrozil M1 (4-Ring Hydroxylated Metabolite); Gemfibrozil M2 (Benzyl Alcohol Metabolite); Gemfibrozil M3 (Benzoic Acid Metabolite); M3 Glucuronide; M2 Glucuronide; M1 Glucuronide; Guanosine; glucuronide-thiomethyl-acetaminophen conjugate; proton; Hydrogen; Water; Hexadecanoate (n-C16:0); hexanesulfonate; Hg2+; L-histidine; Hesperetin; Hesperetin 3,7-Diglucuronide; Hesperetin 3-O-Glucuronide (Aglycone Of Hesperidin); Hesperetin 3-O-Sulfate; Hesperetin 3-O-Glucuronide 7-Sulfate; Hesperetin 7-O-Glucuronide (Aglycone Of Hesperidin); Hesperetin 7-O-Sulfate; Hesperetin 7-O-Glucuronide 3-Sulfate; Hypoxanthine; ibuprofen-S; ibuprofen acyl glucuronide; L-Idonate; L-isoleucine; Indomethacin; Indomethacin Glucuronide; indole-3-acetate; Indole; Inosine; Indinavir; Indanyl Glucuronide M1; Isethionic acid; Isoniazid; Isosorbide 5-Mononitrate; Isosorbide 5-Mononitrate 2-Beta-D-Glucuronide; potassium; Ketoprofen (2-(3-Benzoylphenyl)Propionic Acid); Ketoprofen Glucuronide; D-lactate; L-lactate; Lactulose; Lactose; L-leucine; Losartan-E3174/ losartan-M6; Losartan; Losartan-N1-glucuronide; Losartan-M4 (glucuronide derivative); Losartan-N2-glucuronide / Losartan-M7; L-lysine; L-malate; Maltose; Maltohexaose; maltotriose; D-Mannose; D-Mannose 6-phosphate; mannotriose (beta-1,4); Midazolam; Midazolam Glucuronide; Midazolam-Glucuronide; Melibiose; methanol; D-Methionine; L-methionine; L-methionyl-L-alanine; L-methionine-R-sulfoxide; L-Methionine Sulfoxide; magnesium; Misonidazole; Misonidazole Glucuronide; Mn2+; D-Mannitol; 3-(n-Morpholino)Propanesulfonic Acid; Menaquinone 7; Menaquinone 8; Morphine; Morphine 3-Glucuronide; Morphine 6-Glucuronide; methanesulfonate; Metronidazole; Metronidazole Beta-D-Glucuronide; Sodium; Nicotinate; Nicotinamide; Nitrosochloramphenicol; Ammonium; NMN; Nitrite; Nitrate; Nisoldipine (M5); Nisoldipine (M5) Glucuronide; Norverapamil; Norverapamil Glucuronide; Nitrazepam, Benzalin, Neozepam; O2; octadecanoate (n-C18:0); O-Desmethylepigalantamine; O-Desmethylepigalantamine Glucuronide; O-Desmethylgalantamine; O-Desmethylgalantamine Glucuronide; Etravarine Monohydroxylated (M1, M2, M3); Etravarine Monohydroxylated Glucuronide (M7); P-Hydroxyphenobarbital; Phenobarbital O-Glucuronide; Ornithine; oxalate(2-); phenylacetate; Lead; p-Cresol; L-phenylalanine; Protoheme; p-hydroxyphenylpropionic acid; 3-(3-Hydroxyphenyl)Propionate Glucuronide; Phenacetin Glucuronide; hydrogenphosphate; Pimelate; (R)-Pantothenate; Propionate; Diphosphate; Phenylpropanoate; L-proline; Probenecid; Probenecid Acyl Beta-D-Glucuronide; Prontosil; Prontosil Glucuronide; Propranolol; Propranolol Glucuronide; Paroxetine Mi; Paroxetine Mii; Paroxetine Mii Glucuronide; Paroxetine Mi Glucuronide; Putrescine; pitavastatin; pitavastatin-glucuronide; pravastatin; pravastatin glucuronide; Pyridoxamine; Pyridoxal; Pyridoxine; R406.
Boundary reactions, extracellular space, both ways: Lactam N-Glucuronide Of R406; R529; Glucuronide R529; R788 (Fostamatinib); Regorafenib; regorafenib-N-ß-glucuronide; Repaglinide; Repaglinide Acyl-Beta-D-Glucuronide; D-ribose; Riboflavin; L-Rhamnose; SKF 104557 (N-Despropyl Ropinirole); SKF 104557 Carbamyl Glucuronide; SKF 96990; SKF 96990 Glucuronide; Hydroxy Ropinirole; SKF 89124 Glucuronide; rosuvastatin; rosuvastatin-glucuronide; Salicin; Sb-611855 (Intermediate Of M3); Sb_Y (Intermediate Of M4); D-glucitol; SCH 488128; SCH 57871; SCH 57871 Glucuronide; selenate; selenite; D-serine; L-serine; Nw 1689 (N-Dealkylated Safinamide); Nw 1689 Acyl Glucuronide; Sulfathiazole; Sulfathiazole Glucuronide; Siroheme; simvastatin-acyl-glucuronide; 2-Sulfamoylacetylphenol; 2-Sulfamoylacetylphenol Glucuronide; simvastatin dihydroxy acid form; SN-38; SN38 glucuronide; sulfate; Spermidine; Sulfinpyrazone; Sulfinpyrazone Glucuronide; Sulfinpyrazone Sulfone; Sulfinpyrazone Sulfone Glucuronide; Sitagliptin; Sitagliptin M3 (Ether Glucuronide Conjugate Of A Hydroxylated Derivative); Sitagliptin M4 (N-Carbomyl Glucuronide Conjugate); Stachyose; Succinate; Sucrose; sulfoacetate; D-Tagaturonate; N-(2-Methyl-3-Chlorophenyl)-Anthranilic Acid; Taurine; taurocholate; taurochenodeoxycholate; Taurodeoxycholic acid; Troglitazone; Troglitazone Glucuronide; 5,6,7,8-Tetrahydrofolate; Thiamin; L-threonine; thiomethyl-sulphoxide-conjugate-acetaminophen; Thymidine; Tolfenamic Acid; Tolfenamic Acid 1A; Tolfenamic Acid 1B; Tolfenamic Acid 1X; Tolfenamic Acid 2; Tolfenamic Acid 2A; Tolfenamic Acid 3; Tolfenamic Acid 4; N-(2-Hydroxymethyl-3-Chlorophenyl)-Anthranilic Acid; N-(2-Hydroxymethyl-3-Chloro-4-Hydroxyphenyl)-Anthranilic Acid; N-(2-Formyl-3-Chlorophenyl) Anthranilic Acid; N-(2-Methyl-3- Chloro-4-Hydroxyphenyl)-Anthranilic Acid; Tolfenamic Acid M4A; N-(2-Methyl-3-Chloro-5-Hydroxyphenyl)-Anthranilic Acid; Tolfenamic Acid M5A; Tolfenamic Acid M5B; N-(2-Carboxy-3-Chlorophenyl)-Anthranilic Acid; N-(2-Methyl-3-Chloro-4-Metoxyphenyl)-Anthranilic Acid; Telmisartan; Telmisartan Glucuronide; trimethylamine; thiomethyl-conjugate-acetaminophen; Trimethylamine N-oxide; Tolcapone; Tolcapone N-Acetyl Amino Metabolite; Tolcapone N-Acetyl Amino Glucuronide; Tolcapone Amine Derivative; Tolcapone Amine Glucuronide; Tolcapone 3-Beta-D-Glucuronide; Tempol 1-O-Glucuronide And 4-O-Glucoside; Tempol 4-O-Glucoside; Tempol 4-O-Glucuronide; Tempol Hydroxylamine; Trehalose; L-tryptophan; thiomethyl-sulphoxide-acetaminophen-glucuronide; thiosulfate(2-); tetradecanoate (n-C14:0); L-tyrosine; uracil; Uridine; L-valine; Xanthine; aldehydo-D-xylose; Zinc.

Subsystem: Exchange/demand reaction